Path2Models BMID000000141609: Reactions with no subsystem (part 3 of 8)
Organism: Rhizobium loti (strain MAFF303099)
994 reactions and 958 genes.

219. MNXR64051_i, EC 1.1.1.100
   H(+) + a cis-delta15-3-oxo-C34:1-[acp] + NADPH ⇌ a cis-delta15-3-hydroxyC34:1-[acp] + NADP(+)  (intracellular)
   Genes: MetaCyc_GJ9L_1447_MONOMER or MetaCyc_GJ9L_1779_MONOMER or MetaCyc_GJ9L_3230_MONOMER or MetaCyc_GJ9L_4087_MONOMER or MetaCyc_GJ9L_5398_MONOMER or MetaCyc_GJ9L_6101_MONOMER

220. MNXR20331_i, EC 1.3.1.10
   H(+) + a trans-2-enoyl-[acyl-carrier protein] + NADPH ⇌ NADP(+) + a 2,3,4-saturated fatty acyl-[acp]  (intracellular)
   Genes: MetaCyc_GJ9L_1455_MONOMER or MetaCyc_GJ9L_4233_MONOMER or MetaCyc_GJ9L_5488_MONOMER or MetaCyc_GJ9L_5524_MONOMER or MetaCyc_GJ9L_5796_MONOMER or MetaCyc_GJ9L_5982_MONOMER

221. MNXR20330_i, EC 1.3.1.9
   H(+) + NADH(2-) + a trans-2-enoyl-[acyl-carrier protein] ⇌ a 2,3,4-saturated fatty acyl-[acp] + NAD(+)  (intracellular)

222. MNXR61625_i
   CoA + 2-oxoglutarate + NAD(+) ⇌ NADH(2-) + CO(2) + succinyl-CoA  (intracellular)
   Genes: MetaCyc_GJ9L_3348_MONOMER

223. MNXR62033_i, EC 5.4.99.2
   (R)-methylmalonyl-CoA ⇌ succinyl-CoA  (intracellular)
   Genes: MetaCyc_GJ9L_6053_MONOMER

224. MNXR63861_i, EC 2.8.3.-
   propionate + succinyl-CoA ⇌ succinate(2-) + propanoyl-CoA  (intracellular)

225. MNXR62625_i, EC 2.3.1.9
   CoA + β-ketovaleryl-CoA ⇌ acetyl-CoA(4-) + propanoyl-CoA  (intracellular)
   Genes: MetaCyc_GJ9L_3005_MONOMER or MetaCyc_GJ9L_4403_MONOMER or MetaCyc_GJ9L_6049_MONOMER

226. MNXR63386_i
   CoA + 2-oxobutanoate + NAD(+) ⇌ NADH(2-) + CO(2) + propanoyl-CoA  (intracellular)
   Genes: MetaCyc_GJ9L_300_MONOMER or MetaCyc_GJ9L_3480_MONOMER

227. MNXR62675_i, EC 1.2.1.-
   H(+) + NADH(2-) + propanoyl-CoA ⇌ CoA + NAD(+) + propanal  (intracellular)

228. fluoroacetaldehyde:NAD+ oxidoreductase, EC 1.2.1.69
   H2O + fluoroacetaldehyde + NAD(+) ⇌ 2 H(+) + NADH(2-) + fluoroacetate  (intracellular)

229. MNXR22320_i, EC 1.1.1.35
   H(+) + NADH(2-) + 3,24-dioxocholest-4-en-26-oyl-CoA ⇌ NAD(+) + 24-hydroxy-3-oxocholest-4-en-26-oyl-CoA  (intracellular)
   Genes: MetaCyc_GJ9L_2180_MONOMER or MetaCyc_GJ9L_4404_MONOMER or MetaCyc_GJ9L_829_MONOMER or MetaCyc_GJ9L_3920_MONOMER

230. MNXR22345_i, EC 1.1.1.35
   H(+) + NADH(2-) + 3-[(3aS,4S,5R,7aS)-5-hydroxy-7a-methyl-1-oxo-octahydro-1H-inden-4-yl]-3-oxopropanoyl-CoA ⇌ NAD(+) + 3-[(3aS,4S,5R,7aS)-5-hydroxy-7a-methyl-1-oxo-octahydro-1H-inden-4-yl]-3-hydroxypropanoyl-CoA  (intracellular)
   Genes: MetaCyc_GJ9L_2180_MONOMER or MetaCyc_GJ9L_4404_MONOMER or MetaCyc_GJ9L_829_MONOMER or MetaCyc_GJ9L_3920_MONOMER

231. MNXR22344_i, EC 4.2.1.-
   H2O + (2E)-3-[(3aS,4S,5R,7aS)-5-hydroxy-7a-methyl-1-oxo-octahydro-1H-inden-4-yl]prop-2-enoyl-CoA ⇌ 3-[(3aS,4S,5R,7aS)-5-hydroxy-7a-methyl-1-oxo-octahydro-1H-inden-4-yl]-3-hydroxypropanoyl-CoA  (intracellular)

232. MNXR62610_i, EC 1.1.1.35
   H(+) + NADH(2-) + 3-oxodecanoyl-CoA ⇌ (S)-3-hydroxydecanoyl-CoA + NAD(+)  (intracellular)
   Genes: MetaCyc_GJ9L_2180_MONOMER or MetaCyc_GJ9L_4404_MONOMER

233. MNXR62629_i, EC 1.1.1.35
   H(+) + NADH(2-) + 3-oxohexanoyl-CoA ⇌ (S)-3-hydroxyhexanoyl-CoA + NAD(+)  (intracellular)
   Genes: MetaCyc_GJ9L_2180_MONOMER or MetaCyc_GJ9L_4404_MONOMER

234. MNXR21331_i, EC 1.1.1.35
   H(+) + NADH(2-) + 4-hydroxybenzoyl-acetyl-CoA ⇌ 3-(4-hydroxyphenyl)-3-hydroxy-propionyl-CoA + NAD(+)  (intracellular)
   Genes: MetaCyc_GJ9L_2180_MONOMER or MetaCyc_GJ9L_4404_MONOMER or MetaCyc_GJ9L_829_MONOMER or MetaCyc_GJ9L_3920_MONOMER

235. MNXR21330_i, EC 4.2.1.17
   H2O + 4-coumaroyl-CoA ⇌ 3-(4-hydroxyphenyl)-3-hydroxy-propionyl-CoA  (intracellular)
   Genes: MetaCyc_GJ9L_807_MONOMER or MetaCyc_GJ9L_3269_MONOMER or MetaCyc_GJ9L_4413_MONOMER or MetaCyc_GJ9L_6710_MONOMER or MetaCyc_GJ9L_1454_MONOMER or MetaCyc_GJ9L_3923_MONOMER or MetaCyc_GJ9L_4247_MONOMER or MetaCyc_GJ9L_4369_MONOMER or MetaCyc_GJ9L_5442_MONOMER or MetaCyc_GJ9L_5526_MONOMER or MetaCyc_GJ9L_5917_MONOMER or MetaCyc_GJ9L_6454_MONOMER or MetaCyc_GJ9L_6652_MONOMER

236. MNXR29307_i, EC 4.1.2.-
   acetyl-CoA(4-) + 4-hydroxybenzaldehyde ⇌ 3-(4-hydroxyphenyl)-3-hydroxy-propionyl-CoA  (intracellular)
   Genes: MetaCyc_GJ9L_5526_MONOMER

237. MNXR62429_i, EC 1.1.1.35
   H(+) + NADH(2-) + acetoacetyl-CoA ⇌ (S)-3-hydroxybutanoyl-CoA(4-) + NAD(+)  (intracellular)
   Genes: MetaCyc_GJ9L_2180_MONOMER or MetaCyc_GJ9L_4404_MONOMER

238. MNXR61626_i, EC 1.1.1.157
   H(+) + NADPH + acetoacetyl-CoA ⇌ (S)-3-hydroxybutanoyl-CoA(4-) + NADP(+)  (intracellular)
   Genes: MetaCyc_GJ9L_2721_MONOMER or MetaCyc_GJ9L_5387_MONOMER

239. MNXR23866_i, EC 1.3.1.39
   H(+) + NADPH + a trans hex-2-enoyl-[acp] ⇌ NADP(+) + a hexanoyl-[acp]  (intracellular)

240. MNXR23949_i, EC 1.3.1.9
   H(+) + NADH(2-) + a trans hex-2-enoyl-[acp] ⇌ a hexanoyl-[acp] + NAD(+)  (intracellular)

241. MNXR22324_i, EC 1.1.1.35
   H(+) + NADH(2-) + 3,22-dioxochol-4-en-24-oyl-CoA ⇌ NAD(+) + 22-hydroxy-3-oxochol-4-en-24-oyl-CoA  (intracellular)
   Genes: MetaCyc_GJ9L_2180_MONOMER or MetaCyc_GJ9L_4404_MONOMER or MetaCyc_GJ9L_829_MONOMER or MetaCyc_GJ9L_3920_MONOMER

242. MNXR26379_i, EC 1.17.1.4
   2 H(+) + NADH(2-) + urate ⇌ 9H-xanthine + H2O + NAD(+)  (intracellular)
   Genes: MetaCyc_GJ9L_3997_MONOMER or MetaCyc_GJ9L_3998_MONOMER

243. MNXR4977_i, EC 1.1.1.58
   H(+) + NADH(2-) + D-tagaturonate ⇌ D-altronate + NAD(+)  (intracellular)

244. MNXR3068_i, EC 1.1.1.286, 1.1.1.41
   D-threo-isocitrate(3-) + NAD(+) ⇌ NADH(2-) + CO(2) + 2-oxoglutarate  (intracellular)
   Genes: MetaCyc_GJ9L_28_MONOMER

245. MNXR19210_i, EC 1.14.11.1
   CO(2) + (R)-carnitine + succinate(2-) ⇌ 2-oxoglutarate + dioxygen + 4-(trimethylammonio)butanoate  (intracellular)
   Genes: MetaCyc_GJ9L_1148_MONOMER

246. MNXR3069_i, EC 1.1.1.42
   D-threo-isocitrate(3-) + NADP(+) ⇌ CO(2) + 2-oxoglutarate + NADPH  (intracellular)
   Genes: MetaCyc_GJ9L_5588_MONOMER

247. MNXR61606_i, EC 2.6.1.57
   2-oxoglutarate + aromatic amino acid ⇌ L-glutamate + an aromatic oxo-acid  (intracellular)
   Genes: MetaCyc_GJ9L_318_MONOMER

248. MNXR35949_i, EC 3.4.19.9
   H2O + a glutathione-toxin conjugate ⇌ a [Cys-Gly]-S-conjugate + L-glutamate  (intracellular)
   Genes: MetaCyc_GJ9L_4473_MONOMER or MetaCyc_GJ9L_5535_MONOMER

249. MNXR63924_i, EC 2.4.1.-
   2 H(+) + diphosphate(3-) + AMP + glutamyl-queuosine at position 34 of a tRNAAsp ⇌ ATP + L-glutamate + queuosine at position 34 of a tRNAAsp  (intracellular)
   Genes: MetaCyc_GJ9L_2712_MONOMER

250. MNXR63614_i, EC 6.3.5.11
   2 H2O + 2 ATP + 2 L-glutamine zwitterion + cobyrinate ⇌ 3 H(+) + 2 ADP + 2 L-glutamate + 2 phosphate + cob(II)yrinic acid a,c diamide(4-)  (intracellular)
   Genes: MetaCyc_GJ9L_1106_MONOMER

251. MNXR62101_i, EC 1.16.8.1
   3 H(+) + flavin mononucleotide + 2 cob(I)yrinate a,c-diamide ⇌ FMNH2 + 2 cob(II)yrinic acid a,c diamide(4-)  (intracellular)

252. MNXR63159_i, EC 3.4.19.9
   H2O + 4-hydroxy-2-nonenal-glutathione conjugate ⇌ L-glutamate + 4-hydroxy-2-nonenal-[Cys-Gly] conjugate  (intracellular)

253. MNXR37935_i, EC 6.3.2.17
   a 5,10-methylene-tetrahydrofolate + ATP + L-glutamate ⇌ a 5,10-methylene-tetrahydrofolate + ADP + phosphate  (intracellular)
   Genes: MetaCyc_GJ9L_3949_MONOMER

254. MNXR37110_i, EC 6.3.2.17
   ATP + an N10-formyl-tetrahydrofolate + L-glutamate ⇌ ADP + an N10-formyl-tetrahydrofolate + phosphate  (intracellular)
   Genes: MetaCyc_GJ9L_3949_MONOMER

255. MNXR22734_i, EC 6.3.4.3
   ADP + an N10-formyl-tetrahydrofolate + phosphate ⇌ a tetrahydrofolate-glutamate + ATP + formate  (intracellular)
   Genes: MetaCyc_GJ9L_2150_MONOMER

256. MNXR63351_i
   2 H(+) + H2O + dioxygen + 4-Imidazolone-5-propanoate ⇌ NH4(+) + formate + 4-oxoglutaramate  (intracellular)

257. MNXR22864_i
   H2O + formyl-isoglutamine ⇌ formate + L-isoglutamine  (intracellular)

258. GTP 7,8-8,9-dihydrolase, EC 3.5.4.16
   H2O + GTP ⇌ H(+) + formate + 7,8-dihydroneopterin 3'-triphosphate(4-)  (intracellular)
   Genes: MetaCyc_GJ9L_734_MONOMER

259. MNXR37029_i, EC 3.5.1.9
   H2O + N-formylkynurenine ⇌ 3 H(+) + L-kynurenine zwitterion + formate  (intracellular)

260. MNXR62898_i, EC 4.1.99.-
   H2O + octadecanal ⇌ H(+) + heptadecane + formate  (intracellular)

261. Octadecanal alkane-lyase, EC 4.1.99.5
   H2O + heptadecane + formate + 2 NADP(+) ⇌ H(+) + octadecanal + dioxygen + 2 NADPH  (intracellular)

262. MNXR62451_i, EC 1.2.1.80
   H(+) + NADPH + a stearoyl-[acp] ⇌ octadecanal + NADP(+) + holo-[acyl-carrier protein]  (intracellular)

263. MNXR64038_i, EC 2.3.1.41
   a cis-docos-3-enoyl-[acp] + a malonyl-[acp] ⇌ a cis-delta5-3-oxo-C24:1-[acp] + CO(2) + holo-[acyl-carrier protein]  (intracellular)
   Genes: MetaCyc_GJ9L_6872_MONOMER or MetaCyc_GJ9L_943_MONOMER or MetaCyc_GJ9L_944_MONOMER or MetaCyc_GJ9L_1841_MONOMER or MetaCyc_GJ9L_2199_MONOMER or MetaCyc_GJ9L_4357_MONOMER or MetaCyc_GJ9L_4572_MONOMER or MetaCyc_GJ9L_6238_MONOMER or MetaCyc_GJ9L_6677_MONOMER

264. MNXR64080_i, EC 1.1.1.100
   H(+) + a cis-delta5-3-oxo-C24:1-[acp] + NADPH ⇌ a cis-delta5-3-hydroxyC24:1-[acp] + NADP(+)  (intracellular)
   Genes: MetaCyc_GJ9L_1447_MONOMER or MetaCyc_GJ9L_1779_MONOMER or MetaCyc_GJ9L_3230_MONOMER or MetaCyc_GJ9L_4087_MONOMER or MetaCyc_GJ9L_5398_MONOMER or MetaCyc_GJ9L_6101_MONOMER

265. MNXR23882_i, EC 1.1.1.100
   H(+) + NADPH + a 3-oxo-palmitoyl-[acp] ⇌ an (R)-3-hydroxypalmitoyl-[acp] + NADP(+)  (intracellular)
   Genes: MetaCyc_GJ9L_1447_MONOMER or MetaCyc_GJ9L_1779_MONOMER or MetaCyc_GJ9L_3230_MONOMER or MetaCyc_GJ9L_4087_MONOMER or MetaCyc_GJ9L_5398_MONOMER or MetaCyc_GJ9L_6101_MONOMER

266. MNXR20008_i, EC 4.2.1.59
   H2O + a trans hexadecenoyl-[acp] ⇌ an (R)-3-hydroxypalmitoyl-[acp]  (intracellular)

267. MNXR21512_i, EC 1.3.1.10
   H(+) + an enoylpimelyl-[acp] methyl ester + NADPH ⇌ a pimelyl-[acp] methyl ester + NADP(+)  (intracellular)
   Genes: MetaCyc_GJ9L_4356_MONOMER or MetaCyc_GJ9L_5921_MONOMER

268. MNXR21513_i, EC 3.1.1.85
   H(+) + a pimelyl-[acp] + methanol ⇌ a pimelyl-[acp] methyl ester + H2O  (intracellular)

269. MNXR20967_i, EC 1.3.1.10
   H(+) + a trans-Δ3-cis-Δ7-tetradecenoyl-[acp] + NADPH ⇌ a cis-Δ7-tetradecenoyl-[acp] + NADP(+)  (intracellular)
   Genes: MetaCyc_GJ9L_4356_MONOMER or MetaCyc_GJ9L_5921_MONOMER

270. MNXR37316_i, EC 2.3.1.41
   a 3-oxo-cis-Δ9-hexadecenoyl-[acp] + CO(2) + holo-[acyl-carrier protein] ⇌ a cis-Δ7-tetradecenoyl-[acp] + a malonyl-[acp]  (intracellular)
   Genes: MetaCyc_GJ9L_4779_MONOMER

271. MNXR24531_i, EC 2.3.1.41
   CoA + CO(2) + a 3-oxo-behenoyl-[acp] ⇌ icosanoyl-CoA(4-) + a malonyl-[acp]  (intracellular)
   Genes: MetaCyc_GJ9L_1274_MONOMER or MetaCyc_GJ9L_4779_MONOMER or MetaCyc_GJ9L_6872_MONOMER or MetaCyc_GJ9L_943_MONOMER or MetaCyc_GJ9L_944_MONOMER or MetaCyc_GJ9L_1841_MONOMER or MetaCyc_GJ9L_2199_MONOMER or MetaCyc_GJ9L_4357_MONOMER or MetaCyc_GJ9L_4572_MONOMER or MetaCyc_GJ9L_6238_MONOMER or MetaCyc_GJ9L_6677_MONOMER

272. MNXR61508_i, EC 2.3.1.41
   CO(2) + a 3-oxoacyl-[acp] + holo-[acyl-carrier protein] ⇌ a malonyl-[acp] + acyl-[acyl-carrier protein]  (intracellular)
   Genes: MetaCyc_GJ9L_4779_MONOMER or MetaCyc_GJ9L_6872_MONOMER or MetaCyc_GJ9L_943_MONOMER or MetaCyc_GJ9L_944_MONOMER or MetaCyc_GJ9L_1841_MONOMER or MetaCyc_GJ9L_2199_MONOMER or MetaCyc_GJ9L_4357_MONOMER or MetaCyc_GJ9L_4572_MONOMER or MetaCyc_GJ9L_6238_MONOMER or MetaCyc_GJ9L_6677_MONOMER

273. MNXR47463_i, EC 2.3.1.41
   CO(2) + an acetoacetyl-[acp] + holo-[acyl-carrier protein] ⇌ acetyl-[acyl-carrier protein] + a malonyl-[acp]  (intracellular)
   Genes: MetaCyc_GJ9L_1274_MONOMER or MetaCyc_GJ9L_4779_MONOMER or MetaCyc_GJ9L_1455_MONOMER or MetaCyc_GJ9L_4233_MONOMER or MetaCyc_GJ9L_5488_MONOMER or MetaCyc_GJ9L_5524_MONOMER or MetaCyc_GJ9L_5796_MONOMER or MetaCyc_GJ9L_5982_MONOMER

274. MNXR64018_i, EC 2.3.1.41
   a cis-delta19-C38:1-[acp] + a malonyl-[acp] ⇌ a cis-delta21-3-oxo-C40:1-[acp] + CO(2) + holo-[acyl-carrier protein]  (intracellular)
   Genes: MetaCyc_GJ9L_4779_MONOMER

275. MNXR64043_i, EC 1.1.1.100
   H(+) + a cis-delta21-3-oxo-C40:1-[acp] + NADPH ⇌ a cis-delta21-3-hydroxyC40:1-[acp] + NADP(+)  (intracellular)
   Genes: MetaCyc_GJ9L_1447_MONOMER or MetaCyc_GJ9L_1779_MONOMER or MetaCyc_GJ9L_3230_MONOMER or MetaCyc_GJ9L_4087_MONOMER or MetaCyc_GJ9L_5398_MONOMER or MetaCyc_GJ9L_6101_MONOMER

276. Acyl-[acyl-carrier protein]:NADP+ oxidoreductase, EC 1.3.1.10, 1.3.1.39
   H(+) + a trans-2-enoyl-[acyl-carrier protein] + NADPH ⇌ NADP(+) + acyl-[acyl-carrier protein]  (intracellular)
   Genes: MetaCyc_GJ9L_4356_MONOMER or MetaCyc_GJ9L_5921_MONOMER

277. RXN-13835
   acyl-[acyl-carrier protein] + a reduced flavodoxin + dioxygen ⇌ a 7-hydroxy-long-chain acyl-[acp]: + an oxidized flavodoxin + H2O  (intracellular)

278. RXN-13991
   a 7,8-dihydroxy-long-chain acyl-[acp]: + dioxygen + a reduced flavodoxin ⇌ 7-oxoheptanoyl-[acyl-carrier-protein]: + an n-alkanal + 2 H2O + an oxidized flavodoxin  (intracellular)

279. RXN-13834
   acyl-[acyl-carrier protein] + 2 a reduced flavodoxin + 3 dioxygen ⇌ a pimelyl-[acp] + an n-alkanal + 2 an oxidized flavodoxin + 3 H2O + H(+)  (intracellular)

280. MNXR37414_i, EC 2.3.1.47
   H(+) + a pimelyl-[acp] + L-alanine zwitterion ⇌ 8-amino-7-oxononanoic acid zwitterion + CO(2) + holo-[acyl-carrier protein]  (intracellular)
   Genes: MetaCyc_GJ9L_6875_MONOMER or MetaCyc_GJ9L_4575_MONOMER or MetaCyc_GJ9L_4725_MONOMER

281. MNXR64033_i, EC 2.3.1.41
   a cis-delta7-C26:1-[acp] + a malonyl-[acp] ⇌ a cis-delta9-3-oxo-C28:1-[acp] + CO(2) + holo-[acyl-carrier protein]  (intracellular)
   Genes: MetaCyc_GJ9L_4779_MONOMER

282. MNXR64035_i, EC 1.1.1.100
   H(+) + a cis-delta9-3-oxo-C28:1-[acp] + NADPH ⇌ a cis-delta9-3-hydroxyC28:1-[acp] + NADP(+)  (intracellular)
   Genes: MetaCyc_GJ9L_1447_MONOMER or MetaCyc_GJ9L_1779_MONOMER or MetaCyc_GJ9L_3230_MONOMER or MetaCyc_GJ9L_4087_MONOMER or MetaCyc_GJ9L_5398_MONOMER or MetaCyc_GJ9L_6101_MONOMER

283. MNXR20971_i, EC 1.3.1.10
   H(+) + a trans-Δ3-cis-Δ9-hexadecenoyl-[acp] + NADPH ⇌ NADP(+) + a palmitoleoyl-[acp]  (intracellular)
   Genes: MetaCyc_GJ9L_4356_MONOMER or MetaCyc_GJ9L_5921_MONOMER

284. MNXR36778_i, EC 2.3.1.179
   a 3-oxo-cis-vaccenoyl-[acp] + CO(2) + holo-[acyl-carrier protein] ⇌ a palmitoleoyl-[acp] + a malonyl-[acp]  (intracellular)

285. MNXR37888_i, EC 3.1.2.14
   H2O + a palmitoleoyl-[acp] ⇌ H(+) + holo-[acyl-carrier protein] + palmitoleate  (intracellular)

286. MNXR37479_i
   intracellular S0 + holo-[acyl-carrier protein] ⇌ a perthiol + intracellular S0  (intracellular)

287. MNXR62017_i, EC 2.3.1.39
   H(+) + holo-[acyl-carrier protein] + malonyl-CoA ⇌ CoA + a malonyl-[acp]  (intracellular)
   Genes: MetaCyc_GJ9L_6235_MONOMER or MetaCyc_GJ9L_1455_MONOMER or MetaCyc_GJ9L_4233_MONOMER or MetaCyc_GJ9L_5488_MONOMER or MetaCyc_GJ9L_5524_MONOMER or MetaCyc_GJ9L_5796_MONOMER or MetaCyc_GJ9L_5982_MONOMER

288. MNXR62388_i, EC 2.3.1.180
   a 3-oxo-glutaryl-[acp] methyl ester + CoA + CO(2) ⇌ a malonyl-[acp] + malonyl-CoA methyl ester  (intracellular)

289. MNXR37553_i, EC 2.3.1.-
   2 CO(2) + an acetoacetyl-[acp] + holo-[acyl-carrier protein] ⇌ 2 a malonyl-[acp]  (intracellular)
   Genes: MetaCyc_GJ9L_4779_MONOMER

290. MNXR19386_i, EC 2.3.1.180
   CoA + CO(2) + an acetoacetyl-[acp] ⇌ acetyl-CoA(4-) + a malonyl-[acp]  (intracellular)
   Genes: MetaCyc_GJ9L_1274_MONOMER or MetaCyc_GJ9L_4779_MONOMER

291. MNXR37790_i
   a 3-oxo-petroslinoyl-[acp] + CO(2) + holo-[acyl-carrier protein] ⇌ a Δ4-hexadecenoyl-[acp] + a malonyl-[acp]  (intracellular)

292. MNXR37931_i
   a cis-Δ3-decenoyl-[acp] + a malonyl-[acp] ⇌ a 3-oxo-cis-Δ5-dodecenoyl-[acp] + CO(2) + holo-[acyl-carrier protein]  (intracellular)
   Genes: MetaCyc_GJ9L_1274_MONOMER

293. MNXR24130_i, EC 1.1.1.100
   H(+) + a 3-oxo-cis-Δ5-dodecenoyl-[acp] + NADPH ⇌ a 3R-hydroxy cis Δ5-dodecenoyl-[acp] + NADP(+)  (intracellular)
   Genes: MetaCyc_GJ9L_1447_MONOMER or MetaCyc_GJ9L_1779_MONOMER or MetaCyc_GJ9L_3230_MONOMER or MetaCyc_GJ9L_4087_MONOMER or MetaCyc_GJ9L_5398_MONOMER or MetaCyc_GJ9L_6101_MONOMER or MetaCyc_GJ9L_830_MONOMER or MetaCyc_GJ9L_5160_MONOMER

294. MNXR24131_i, EC 4.2.1.59
   a trans-Δ3-cis-Δ5-dodecenoyl-[acp] + H2O ⇌ a 3R-hydroxy cis Δ5-dodecenoyl-[acp]  (intracellular)

295. MNXR63167_i, EC 1.1.1.213, 1.1.1.50
   H(+) + 3-oxosteroid + NADPH ⇌ 3alpha-sterol + NADP(+)  (intracellular)
   Genes: MetaCyc_GJ9L_5717_MONOMER

296. MNXR3146_i, EC 1.1.1.86
   H(+) + (S)-2-hydroxy-2-ethyl-3-oxobutanoate + NADPH ⇌ (2R,3R)-2,3-dihydroxy-3-methylpentanoate + NADP(+)  (intracellular)
   Genes: MetaCyc_GJ9L_1121_MONOMER

297. MNXR32099_i, EC 1.3.1.54
   H(+) + NADPH + precorrin-6A ⇌ NADP(+) + precorrin-6B  (intracellular)
   Genes: MetaCyc_GJ9L_1101_MONOMER

298. MNXR62989_i, EC 1.1.1.100
   H(+) + NADPH + 3-oxo-docosapentaenoyl-CoA ⇌ NADP(+) + 3-hydroxy-docosapentaenoyl-CoA  (intracellular)
   Genes: MetaCyc_GJ9L_1447_MONOMER or MetaCyc_GJ9L_1779_MONOMER or MetaCyc_GJ9L_3230_MONOMER or MetaCyc_GJ9L_4087_MONOMER or MetaCyc_GJ9L_5398_MONOMER or MetaCyc_GJ9L_6101_MONOMER or MetaCyc_GJ9L_830_MONOMER or MetaCyc_GJ9L_5160_MONOMER

299. MNXR21506_i, EC 1.1.1.100
   H(+) + a 3-oxo-glutaryl-[acp] methyl ester + NADPH ⇌ a 3R-hydroxyglutaryl-[acp] methyl ester + NADP(+)  (intracellular)
   Genes: MetaCyc_GJ9L_830_MONOMER or MetaCyc_GJ9L_5160_MONOMER

300. MNXR21507_i, EC 4.2.1.59
   a 3R-hydroxyglutaryl-[acp] methyl ester ⇌ an enoylglutaryl-[acp] methyl ester + H2O  (intracellular)

301. MNXR23888_i, EC 1.1.1.100
   H(+) + a 3-oxo-petroslinoyl-[acp] + NADPH ⇌ a (R)-3-hydroxypetroselinoyl-[acp] + NADP(+)  (intracellular)
   Genes: MetaCyc_GJ9L_1447_MONOMER or MetaCyc_GJ9L_1779_MONOMER or MetaCyc_GJ9L_3230_MONOMER or MetaCyc_GJ9L_4087_MONOMER or MetaCyc_GJ9L_5398_MONOMER or MetaCyc_GJ9L_6101_MONOMER

302. MNXR23889_i, EC 4.2.1.-
   a petrosel-2-enoyl-[acp] + H2O ⇌ a (R)-3-hydroxypetroselinoyl-[acp]  (intracellular)

303. MNXR64059_i, EC 1.1.1.100
   H(+) + a cis,cis-delta19,37-3-oxo-C56:2-[acp] + NADPH ⇌ a cis,cis-delta19,37-3-hydroxy-C56:2-[acp] + NADP(+)  (intracellular)
   Genes: MetaCyc_GJ9L_1447_MONOMER or MetaCyc_GJ9L_1779_MONOMER or MetaCyc_GJ9L_3230_MONOMER or MetaCyc_GJ9L_4087_MONOMER or MetaCyc_GJ9L_5398_MONOMER or MetaCyc_GJ9L_6101_MONOMER or MetaCyc_GJ9L_830_MONOMER or MetaCyc_GJ9L_5160_MONOMER

304. MNXR64065_i, EC 1.1.1.100
   H(+) + a cis,cis-delta15,27-3-oxo-C46:2-[acp] + NADPH ⇌ a cis,cis-delta15,27-3-hydroxyC46:2-[acp] + NADP(+)  (intracellular)
   Genes: MetaCyc_GJ9L_1447_MONOMER or MetaCyc_GJ9L_1779_MONOMER or MetaCyc_GJ9L_3230_MONOMER or MetaCyc_GJ9L_4087_MONOMER or MetaCyc_GJ9L_5398_MONOMER or MetaCyc_GJ9L_6101_MONOMER or MetaCyc_GJ9L_830_MONOMER or MetaCyc_GJ9L_5160_MONOMER

305. MNXR64073_i, EC 1.1.1.100
   H(+) + a cis,cis-delta9,27-3-oxo-C46:2-[acp] + NADPH ⇌ a cis,cis-delta9,27-3-hydroxyC46:2-[acp] + NADP(+)  (intracellular)
   Genes: MetaCyc_GJ9L_1447_MONOMER or MetaCyc_GJ9L_1779_MONOMER or MetaCyc_GJ9L_3230_MONOMER or MetaCyc_GJ9L_4087_MONOMER or MetaCyc_GJ9L_5398_MONOMER or MetaCyc_GJ9L_6101_MONOMER or MetaCyc_GJ9L_830_MONOMER or MetaCyc_GJ9L_5160_MONOMER

306. MNXR64011_i, EC 1.1.1.100
   H(+) + a cis,cis-delta13,31-3-oxo-C50:2-[acp] + NADPH ⇌ a cis,cis-delta13,31-3-hydroxy C50:2-[acp] + NADP(+)  (intracellular)
   Genes: MetaCyc_GJ9L_1447_MONOMER or MetaCyc_GJ9L_1779_MONOMER or MetaCyc_GJ9L_3230_MONOMER or MetaCyc_GJ9L_4087_MONOMER or MetaCyc_GJ9L_5398_MONOMER or MetaCyc_GJ9L_6101_MONOMER or MetaCyc_GJ9L_830_MONOMER or MetaCyc_GJ9L_5160_MONOMER

307. MNXR24442_i, EC 1.1.1.100
   NADPH + a 3-oxo-behenoyl-[acp] ⇌ NADP(+) + a (R)-3-hydroxybehenoyl-[acp]  (intracellular)
   Genes: MetaCyc_GJ9L_1447_MONOMER or MetaCyc_GJ9L_1779_MONOMER or MetaCyc_GJ9L_3230_MONOMER or MetaCyc_GJ9L_4087_MONOMER or MetaCyc_GJ9L_5398_MONOMER or MetaCyc_GJ9L_6101_MONOMER or MetaCyc_GJ9L_830_MONOMER or MetaCyc_GJ9L_5160_MONOMER

308. MNXR24505_i, EC 4.2.1.-
   H2O + a trans-docos-2-enoyl-[acp] ⇌ a (R)-3-hydroxybehenoyl-[acp]  (intracellular)

309. MNXR64037_i, EC 1.1.1.100
   H(+) + a cis,cis-delta9,21-3-oxo-C40:2-[acp] + NADPH ⇌ a cis,cis-delta9,21-3-hydroxyC40:2-[acp] + NADP(+)  (intracellular)
   Genes: MetaCyc_GJ9L_1447_MONOMER or MetaCyc_GJ9L_1779_MONOMER or MetaCyc_GJ9L_3230_MONOMER or MetaCyc_GJ9L_4087_MONOMER or MetaCyc_GJ9L_5398_MONOMER or MetaCyc_GJ9L_6101_MONOMER or MetaCyc_GJ9L_830_MONOMER or MetaCyc_GJ9L_5160_MONOMER

310. MNXR64025_i, EC 1.1.1.100
   H(+) + a cis,cis-delta17,35-3-oxo-C54:2-[acp] + NADPH ⇌ a cis,cis-delta17,35-3-hydroxyC54:2-[acp] + NADP(+)  (intracellular)
   Genes: MetaCyc_GJ9L_1447_MONOMER or MetaCyc_GJ9L_1779_MONOMER or MetaCyc_GJ9L_3230_MONOMER or MetaCyc_GJ9L_4087_MONOMER or MetaCyc_GJ9L_5398_MONOMER or MetaCyc_GJ9L_6101_MONOMER or MetaCyc_GJ9L_830_MONOMER or MetaCyc_GJ9L_5160_MONOMER

311. MNXR64058_i, EC 1.1.1.100
   H(+) + a cis,cis-delta5,17-3-oxo-C36:2-[acp] + NADPH ⇌ a cis,cis-delta5,17-3-hydroxyC36:2[acp] + NADP(+)  (intracellular)
   Genes: MetaCyc_GJ9L_1447_MONOMER or MetaCyc_GJ9L_1779_MONOMER or MetaCyc_GJ9L_3230_MONOMER or MetaCyc_GJ9L_4087_MONOMER or MetaCyc_GJ9L_5398_MONOMER or MetaCyc_GJ9L_6101_MONOMER or MetaCyc_GJ9L_830_MONOMER or MetaCyc_GJ9L_5160_MONOMER

312. MNXR64075_i, EC 1.1.1.100
   H(+) + a cis,cis-delta11,23-3-oxo-C42:2-[acp] + NADPH ⇌ a cis,cis-delta11,23-3-hydroxyC42:2-[acp] + NADP(+)  (intracellular)
   Genes: MetaCyc_GJ9L_1447_MONOMER or MetaCyc_GJ9L_1779_MONOMER or MetaCyc_GJ9L_3230_MONOMER or MetaCyc_GJ9L_4087_MONOMER or MetaCyc_GJ9L_5398_MONOMER or MetaCyc_GJ9L_6101_MONOMER or MetaCyc_GJ9L_830_MONOMER or MetaCyc_GJ9L_5160_MONOMER

313. MNXR62733_i, EC 1.1.1.100
   H(+) + NADPH + 3-oxo-eicosatrienoyl-CoA ⇌ NADP(+) + 3-hydroxy-eicosatrienoyl-CoA  (intracellular)
   Genes: MetaCyc_GJ9L_1447_MONOMER or MetaCyc_GJ9L_1779_MONOMER or MetaCyc_GJ9L_3230_MONOMER or MetaCyc_GJ9L_4087_MONOMER or MetaCyc_GJ9L_5398_MONOMER or MetaCyc_GJ9L_6101_MONOMER or MetaCyc_GJ9L_830_MONOMER or MetaCyc_GJ9L_5160_MONOMER

314. MNXR20969_i, EC 1.1.1.100
   H(+) + a 3-oxo-cis-Δ9-hexadecenoyl-[acp] + NADPH ⇌ a 3R-hydroxy cis Δ9-hexadecenoyl-[acp] + NADP(+)  (intracellular)
   Genes: MetaCyc_GJ9L_1447_MONOMER or MetaCyc_GJ9L_1779_MONOMER or MetaCyc_GJ9L_3230_MONOMER or MetaCyc_GJ9L_4087_MONOMER or MetaCyc_GJ9L_5398_MONOMER or MetaCyc_GJ9L_6101_MONOMER

315. MNXR20970_i, EC 4.2.1.59
   a 3R-hydroxy cis Δ9-hexadecenoyl-[acp] ⇌ a trans-Δ3-cis-Δ9-hexadecenoyl-[acp] + H2O  (intracellular)

316. MNXR64056_i, EC 1.1.1.100
   H(+) + a cis,cis-delta7,25-3-oxo-C44:2-[acp] + NADPH ⇌ a cis,cis-delta7,25-3-hydroxyC44:2-[acp] + NADP(+)  (intracellular)
   Genes: MetaCyc_GJ9L_1447_MONOMER or MetaCyc_GJ9L_1779_MONOMER or MetaCyc_GJ9L_3230_MONOMER or MetaCyc_GJ9L_4087_MONOMER or MetaCyc_GJ9L_5398_MONOMER or MetaCyc_GJ9L_6101_MONOMER or MetaCyc_GJ9L_830_MONOMER or MetaCyc_GJ9L_5160_MONOMER

317. MNXR64017_i, EC 1.1.1.100
   H(+) + a cis,cis-delta15,33-3-oxo-C52:2-[acp] + NADPH ⇌ a cis,cis-delta15,33-3-hydroxy C52:2-[acp] + NADP(+)  (intracellular)
   Genes: MetaCyc_GJ9L_1447_MONOMER or MetaCyc_GJ9L_1779_MONOMER or MetaCyc_GJ9L_3230_MONOMER or MetaCyc_GJ9L_4087_MONOMER or MetaCyc_GJ9L_5398_MONOMER or MetaCyc_GJ9L_6101_MONOMER or MetaCyc_GJ9L_830_MONOMER or MetaCyc_GJ9L_5160_MONOMER

318. MNXR64024_i, EC 1.1.1.100
   H(+) + a cis,cis-delta5,23-3-oxo-C42:2-[acp] + NADPH ⇌ a cis,cis-delta5,23-3-hydroxyC42:2-[acp] + NADP(+)  (intracellular)
   Genes: MetaCyc_GJ9L_1447_MONOMER or MetaCyc_GJ9L_1779_MONOMER or MetaCyc_GJ9L_3230_MONOMER or MetaCyc_GJ9L_4087_MONOMER or MetaCyc_GJ9L_5398_MONOMER or MetaCyc_GJ9L_6101_MONOMER or MetaCyc_GJ9L_830_MONOMER or MetaCyc_GJ9L_5160_MONOMER

319. MNXR64091_i, EC 1.1.1.100
   H(+) + a cis,cis-delta19,31-3-oxo-C50:2-[acp] + NADPH ⇌ a cis,cis-delta19,31-3-hydroxyC50:2-[acp] + NADP(+)  (intracellular)
   Genes: MetaCyc_GJ9L_1447_MONOMER or MetaCyc_GJ9L_1779_MONOMER or MetaCyc_GJ9L_3230_MONOMER or MetaCyc_GJ9L_4087_MONOMER or MetaCyc_GJ9L_5398_MONOMER or MetaCyc_GJ9L_6101_MONOMER or MetaCyc_GJ9L_830_MONOMER or MetaCyc_GJ9L_5160_MONOMER

320. MNXR21510_i, EC 1.1.1.100
   H(+) + a 3-oxo-pimelyl-[acp] methyl ester + NADPH ⇌ a 3R-hydroxypimelyl-[acp] methyl ester + NADP(+)  (intracellular)
   Genes: MetaCyc_GJ9L_1447_MONOMER or MetaCyc_GJ9L_1779_MONOMER or MetaCyc_GJ9L_3230_MONOMER or MetaCyc_GJ9L_4087_MONOMER or MetaCyc_GJ9L_5398_MONOMER or MetaCyc_GJ9L_6101_MONOMER

321. MNXR21511_i, EC 4.2.1.59
   a 3R-hydroxypimelyl-[acp] methyl ester ⇌ an enoylpimelyl-[acp] methyl ester + H2O  (intracellular)

322. MNXR64040_i, EC 1.1.1.100
   H(+) + a cis,cis-delta7,19-3-oxo-C38:2-[acp] + NADPH ⇌ a cis,cis-delta7,19-3-hydroxyC38:2-[acp] + NADP(+)  (intracellular)
   Genes: MetaCyc_GJ9L_1447_MONOMER or MetaCyc_GJ9L_1779_MONOMER or MetaCyc_GJ9L_3230_MONOMER or MetaCyc_GJ9L_4087_MONOMER or MetaCyc_GJ9L_5398_MONOMER or MetaCyc_GJ9L_6101_MONOMER or MetaCyc_GJ9L_830_MONOMER or MetaCyc_GJ9L_5160_MONOMER

323. MNXR64074_i, EC 1.1.1.100
   H(+) + a cis,cis-delta21,39-3-oxo-C58:2-[acp] + NADPH ⇌ a cis,cis-delta21,39-3-hydroxyC58:2-[acp] + NADP(+)  (intracellular)
   Genes: MetaCyc_GJ9L_1447_MONOMER or MetaCyc_GJ9L_1779_MONOMER or MetaCyc_GJ9L_3230_MONOMER or MetaCyc_GJ9L_4087_MONOMER or MetaCyc_GJ9L_5398_MONOMER or MetaCyc_GJ9L_6101_MONOMER or MetaCyc_GJ9L_830_MONOMER or MetaCyc_GJ9L_5160_MONOMER

324. MNXR64085_i, EC 1.1.1.100
   H(+) + a cis,cis-delta11,29-3-oxo-C48:2-[acp] + NADPH ⇌ a cis,cis-delta11,29-3-hydroxy C48:2-[acp] + NADP(+)  (intracellular)
   Genes: MetaCyc_GJ9L_1447_MONOMER or MetaCyc_GJ9L_1779_MONOMER or MetaCyc_GJ9L_3230_MONOMER or MetaCyc_GJ9L_4087_MONOMER or MetaCyc_GJ9L_5398_MONOMER or MetaCyc_GJ9L_6101_MONOMER or MetaCyc_GJ9L_830_MONOMER or MetaCyc_GJ9L_5160_MONOMER

325. MNXR20965_i, EC 1.1.1.100
   H(+) + a 3-oxo-cis-Δ7-tetradecenoyl-[acp] + NADPH ⇌ a 3R-hydroxy cis Δ7-tetradecenoyl-[acp] + NADP(+)  (intracellular)
   Genes: MetaCyc_GJ9L_1447_MONOMER or MetaCyc_GJ9L_1779_MONOMER or MetaCyc_GJ9L_3230_MONOMER or MetaCyc_GJ9L_4087_MONOMER or MetaCyc_GJ9L_5398_MONOMER or MetaCyc_GJ9L_6101_MONOMER or MetaCyc_GJ9L_830_MONOMER or MetaCyc_GJ9L_5160_MONOMER

326. MNXR20966_i, EC 4.2.1.59
   a 3R-hydroxy cis Δ7-tetradecenoyl-[acp] ⇌ a trans-Δ3-cis-Δ7-tetradecenoyl-[acp] + H2O  (intracellular)

327. MNXR23892_i, EC 1.1.1.100
   H(+) + a 3-oxo-cis-vaccenoyl-[acp] + NADPH ⇌ a (R)-3-hydroxy-cis-vaccenoyl-[acp] + NADP(+)  (intracellular)
   Genes: MetaCyc_GJ9L_1447_MONOMER or MetaCyc_GJ9L_1779_MONOMER or MetaCyc_GJ9L_3230_MONOMER or MetaCyc_GJ9L_4087_MONOMER or MetaCyc_GJ9L_5398_MONOMER or MetaCyc_GJ9L_6101_MONOMER

328. MNXR23893_i, EC 4.2.1.59
   a (R)-3-hydroxy-cis-vaccenoyl-[acp] ⇌ a cis-vaccen-2-enoyl-[acp] + H2O  (intracellular)

329. MNXR23894_i
   H(+) + a cis-vaccen-2-enoyl-[acp] + NADPH ⇌ a cis-vaccenoyl-[acp] + NADP(+)  (intracellular)

330. MNXR37890_i, EC 3.1.2.14
   H(+) + cis-vaccenate + holo-[acyl-carrier protein] ⇌ a cis-vaccenoyl-[acp] + H2O  (intracellular)

331. MNXR64031_i, EC 1.1.1.100
   H(+) + a cis,cis-delta13,25-3-oxo-C44:2-[acp] + NADPH ⇌ a cis,cis-delta13,25-3-hydroxyC44:2-[acp] + NADP(+)  (intracellular)
   Genes: MetaCyc_GJ9L_1447_MONOMER or MetaCyc_GJ9L_1779_MONOMER or MetaCyc_GJ9L_3230_MONOMER or MetaCyc_GJ9L_4087_MONOMER or MetaCyc_GJ9L_5398_MONOMER or MetaCyc_GJ9L_6101_MONOMER or MetaCyc_GJ9L_830_MONOMER or MetaCyc_GJ9L_5160_MONOMER

332. MNXR64021_i, EC 1.1.1.100
   H(+) + a cis-delta11-3-oxo-C30:1-[acp] + NADPH ⇌ a cis-delta11-3-hydroxyC30:1-[acp] + NADP(+)  (intracellular)
   Genes: MetaCyc_GJ9L_1447_MONOMER or MetaCyc_GJ9L_1779_MONOMER or MetaCyc_GJ9L_3230_MONOMER or MetaCyc_GJ9L_4087_MONOMER or MetaCyc_GJ9L_5398_MONOMER or MetaCyc_GJ9L_6101_MONOMER

333. (6E)-8-oxogeraniol:NADP+ oxidoreductase, EC 1.1.1.-, 1.1.1.324
   H(+) + (6E)-8-oxogeranial + NADPH ⇌ (6E)-8-oxogeraniol + NADP(+)  (intracellular)